Pathway: One carbon pool by folate - Agrobacterium vitis VAR03-1
KEGG pathway avf00670
Organism: Agrobacterium vitis VAR03-1 (Prokaryotes > Bacteria > Alphaproteobacteria > Agrobacterium)
Projected from a reference pathway through KEGG orthologs, so not all of it need apply to this organism.
Only part of this genome's gene assignments is listed here.
Class: Metabolism > Metabolism of cofactors and vitamins

[C1-unit interconversion, prokaryotes (module M00140, complete in this genome)]
1) Tetrahydrofolate <=> 5,10-Methylenetetrahydrofolate. 5,10-Methylenetetrahydrofolate + Glycine + H2O <=> Tetrahydrofolate + L-Serine (R00945, EC 2.1.2.1). Catalysed by glycine hydroxymethyltransferase: glyA1 (RvVAR031_15370), RvVAR031_27090.
2) 5,10-Methylenetetrahydrofolate <=> 5,10-Methenyltetrahydrofolate. 5,10-Methylenetetrahydrofolate + NADP+ <=> 5,10-Methenyltetrahydrofolate + NADPH (R01220, EC 1.5.1.5). Catalysed by methylenetetrahydrofolate dehydrogenase (NADP+) / methenyltetrahydrofolate cyclohydrolase: folD2 (RvVAR031_09430).
3) 5,10-Methenyltetrahydrofolate <=> 10-Formyltetrahydrofolate. 5,10-Methenyltetrahydrofolate + H2O <=> 10-Formyltetrahydrofolate + H+ (R01655, EC 3.5.4.9). Catalysed by methylenetetrahydrofolate dehydrogenase (NADP+) / methenyltetrahydrofolate cyclohydrolase: folD2.
4) 10-Formyltetrahydrofolate <=> Tetrahydrofolate. Tetrahydrofolate + Formate + ATP <=> ADP + Orthophosphate + 10-Formyltetrahydrofolate (R00943, EC 6.3.4.3). Catalysed by formate--tetrahydrofolate ligase: fhs (RvVAR031_26380).

[Methionine degradation (module M00035, complete in this genome)]
1) L-Methionine => S-Adenosyl-L-methionine. Orthophosphate + Diphosphate + S-Adenosyl-L-methionine <=> ATP + L-Methionine + H2O (R00177, EC 2.5.1.6). Catalysed by S-adenosylmethionine synthetase: RvVAR031_07300.
2) S-Adenosyl-L-methionine => S-Adenosyl-L-homocysteine. S-Adenosyl-L-methionine + DNA cytosine <=> S-Adenosyl-L-homocysteine + 5-Methylcytosine in DNA (R04858, EC 2.1.1.37). Catalysed by DNA (cytosine-5)-methyltransferase 1: RvVAR031_36140.
3) S-Adenosyl-L-homocysteine => L-Homocysteine. S-Adenosyl-L-homocysteine + H2O <=> Adenosine + L-Homocysteine (R00192, EC 3.13.2.1). Catalysed by adenosylhomocysteinase: ahcY (RvVAR031_04190).
4) L-Serine + L-Homocysteine => L-Cystathionine. L-Serine + L-Homocysteine <=> L-Cystathionine + H2O (R01290, EC 4.2.1.22). Catalysed by cystathionine beta-synthase: RvVAR031_pl03440.

[Betaine biosynthesis, choline => betaine (module M00555, complete in this genome)]
1) Choline => Betaine aldehyde. Choline + Acceptor <=> Betaine aldehyde + Reduced acceptor (R01025, EC 1.1.99.1). Catalysed by choline dehydrogenase: betA (RvVAR031_11950).
2) Betaine aldehyde => Betaine. Betaine aldehyde + NAD+ + H2O <=> Betaine + NADH + 2 H+ (R02565, EC 1.2.1.8). Catalysed by betaine-aldehyde dehydrogenase: betB (RvVAR031_11960). Alternatively: Betaine aldehyde + NADP+ + H2O <=> Betaine + NADPH + 2 H+ (R02566, EC 1.2.1.8). Catalysed by betaine-aldehyde dehydrogenase: betB.

[Further reactions]
  N,N-Dimethylglycine => Sarcosine. N,N-Dimethylglycine + Tetrahydrofolate + Electron-transferring flavoprotein <=> Sarcosine + 5,10-Methylenetetrahydrofolate + Reduced electron-transferring flavoprotein (R01565, EC 1.5.8.4). Catalysed by dimethylglycine dehydrogenase: RvVAR031_23200.
  5-Methyltetrahydrofolate <=> Tetrahydrofolate. 5-Methyltetrahydrofolate + L-Homocysteine <=> Tetrahydrofolate + L-Methionine (R00946, EC 2.1.1.13). Catalysed by 5-methyltetrahydrofolate--homocysteine methyltransferase: metH (RvVAR031_24740).
  Tetrahydrofolate <=> 5,10-Methylenetetrahydrofolate. [Protein]-S8-aminomethyldihydrolipoyllysine + Tetrahydrofolate <=> Dihydrolipoylprotein + 5,10-Methylenetetrahydrofolate + Ammonia (R04125, EC 2.1.2.10). Catalysed by glycine cleavage system T protein (aminomethyltransferase): gcvT_2 (RvVAR031_21000).
  5,10-Methylenetetrahydrofolate <=> Dihydrofolate. dUMP + 5,10-Methylenetetrahydrofolate <=> Dihydrofolate + dTMP (R02101, EC 2.1.1.45). Catalysed by thymidylate synthase: thyA (RvVAR031_23640).
  Dihydrofolate <=> Tetrahydrofolate. Tetrahydrofolate + NAD+ <=> Dihydrofolate + NADH + H+ (R00936, EC 1.5.1.3). Catalysed by dihydrofolate reductase: folA (RvVAR031_23620).
  Dihydrofolate <=> Tetrahydrofolate. Tetrahydrofolate + NADP+ <=> Dihydrofolate + NADPH + H+ (R00939, EC 1.5.1.3). Catalysed by dihydrofolate reductase: folA.
  5,10-Methylenetetrahydrofolate => 5-Methyltetrahydrofolate. 5-Methyltetrahydrofolate + NAD+ <=> 5,10-Methylenetetrahydrofolate + NADH + H+ (R07168, EC 1.5.1.54). Catalysed by methylenetetrahydrofolate reductase (NADH): metF (RvVAR031_24440), metF (RvVAR031_34040).
  5,10-Methenyltetrahydrofolate => Folinic acid. Folinic acid <=> 5,10-Methenyltetrahydrofolate + H2O (R02300, EC 2.1.2.10). Catalysed by glycine cleavage system T protein (aminomethyltransferase): gcvT_2.
  Folinic acid => 5,10-Methenyltetrahydrofolate. ATP + Folinic acid + H+ <=> ADP + Orthophosphate + 5,10-Methenyltetrahydrofolate (R02301, EC 6.3.3.2). Catalysed by 5-formyltetrahydrofolate cyclo-ligase: RvVAR031_29720.
  5,10-Methenyltetrahydrofolate => Tetrahydrofolate. 5'-Phosphoribosylglycinamide + 5,10-Methenyltetrahydrofolate + H2O <=> 5'-Phosphoribosyl-N-formylglycinamide + Tetrahydrofolate (R04326, EC 2.1.2.2). Catalysed by phosphoribosylglycinamide formyltransferase 1: purN_1 (RvVAR031_15100), purN_2 (RvVAR031_18290).
  10-Formyltetrahydrofolate => Tetrahydrofolate. 10-Formyltetrahydrofolate + H2O <=> Formate + Tetrahydrofolate (R00944, EC 3.5.1.10). Catalysed by formyltetrahydrofolate deformylase: purU (RvVAR031_32210).
  10-Formyltetrahydrofolate <=> Tetrahydrofolate. 10-Formyltetrahydrofolate + 5'-Phosphoribosylglycinamide <=> Tetrahydrofolate + 5'-Phosphoribosyl-N-formylglycinamide (R04325, EC 2.1.2.2). Catalysed by phosphoribosylglycinamide formyltransferase 1: purN_1, purN_2.
  10-Formyltetrahydrofolate <=> Tetrahydrofolate. 10-Formyltetrahydrofolate + 1-(5'-Phosphoribosyl)-5-amino-4-imidazolecarboxamide <=> Tetrahydrofolate + 1-(5'-Phosphoribosyl)-5-formamido-4-imidazolecarboxamide (R04560, EC 2.1.2.3). Catalysed by phosphoribosylaminoimidazolecarboxamide formyltransferase / IMP cyclohydrolase: purH (RvVAR031_02900).
  Folate => Tetrahydrofolate. Tetrahydrofolate + 2 NAD+ <=> Folate + 2 NADH + 2 H+ (R00937, EC 1.5.1.3). Catalysed by dihydrofolate reductase: folA.
  Folate => Tetrahydrofolate. Tetrahydrofolate + 2 NADP+ <=> Folate + 2 NADPH + 2 H+ (R00940, EC 1.5.1.3). Catalysed by dihydrofolate reductase: folA.
  Folate <=> Dihydrofolate. Dihydrofolate + NAD+ <=> Folate + NADH + H+ (R02235, EC 1.5.1.3). Catalysed by dihydrofolate reductase: folA.
  Folate <=> Dihydrofolate. Dihydrofolate + NADP+ <=> Folate + NADPH + H+ (R02236, EC 1.5.1.3). Catalysed by dihydrofolate reductase: folA.

[Other genes on the map]
  gcvP (RvVAR031_21020): glycine dehydrogenase (decarboxylating) [K00281; EC 1.4.4.2]
  lpdA1_1 (RvVAR031_01480): dihydrolipoyl dehydrogenase [K00382; EC 1.8.1.4]
  lpdA1_2 (RvVAR031_18820): dihydrolipoyl dehydrogenase [K00382; EC 1.8.1.4]
  gcvH (RvVAR031_21010): glycine cleavage system H protein [K02437]

[Modules complete in this genome]
  Tetrahydrofolate biosynthesis, GTP => THF (M00126)
  Methionine degradation (M00035)
  C1-unit interconversion, prokaryotes (M00140)
  Betaine biosynthesis, choline => betaine (M00555)
  Glycine cleavage system (M00621)
